570508.6 (emmamglass/PATHGENN): Glyoxylate and dicarboxylate metabolism
Organism: Helicobacter pylori P12
6 reactions and 11 genes.
The model file names no subsystems; reactions are grouped by the subsystem or pathway that their identifiers have in BiGG, VMH, KEGG or MetaCyc, so a group may be only a fragment of its pathway.
Identifiers like hpp:HPP12_0875 are KEGG genes, often of other species, which seem to stand in for this genome's matching genes.

reaction | equation | compartment | EC | gene rule | PMID
rxn31381_c: CAT | 2 H2O2 -> 2 H2O + O2 | cytosol | 1.11.1.21, 1.11.1.6 | hpp:HPP12_0875 or hpp:HPP12_0492 | -
rxn34231_c: (S)-2-Hydroxy-Acid Oxidase | Glycolate + O2 -> Glyoxalate + H2O2 | cytosol | 1.1.3.15 | dao:Desac_0637 or hpp:HPP12_0679 or ddl:Desdi_1809 or hpp:HPP12_0515 or ftq:RO31_1351 | -
rxn18964_c: 2-Keto-4-Hydroxyglutaric Aldolase | 4-Hydroxy-2-oxoglutarate <-> Pyruvate + Glyoxalate | cytosol | 4.1.3.16, 4.1.3.42 | hpp:HPP12_1064 | -
rxn34300_c: Glycolate dehydrogenase (NAD) | NAD + Glycolate <-> NADH + Glyoxalate + H+ | cytosol | 1.1.1.26, 1.1.1.29, 1.1.99.14 | heo:C694_00470 | -
rxn32194_c: Formyltetrahydrofolate Hydrolase | 10-Formyltetrahydrofolate + H2O <-> Formate + H+ + Tetrahydrofolate | cytosol | 3.5.1.10 | hpp:HPP12_1409 | -
rxn33328_c: Nad+ Oxidoreductase | NAD + Formate -> NADH + CO2 | cytosol | 1.17.1.9, 1.2.1.2 | ade:Adeh_3756 | -